AlgaGEM (anvasquezre/cobrapy_pipeline): gamma-Hexachlorocyclohexane degradation
Organism: an organism or community that the file does not name
7 reactions and 14 genes.

1. cytochrome P450, putative (R05265_c), EC 1.14.-.-
   4-Nitrocatechol + Oxygen_c + 3 H+_c => Benzene-1,2,4-triol + Nitrite_c + H2O_c  (cytosol)
   Genes: CHLREDRAFT_196720 or CHLREDRAFT_196874

2. ketose-bisphosphate aldolase class-II family protein (R06853_c), EC 1.1.-.-
   Benzene-1,2,4-triol => 2-Hydroxy-1,4-benzoquinone  (cytosol)
   Genes: CHLREDRAFT_141876

3. ketose-bisphosphate aldolase class-II family protein (R06854_c), EC 1.1.-.-
   2-Hydroxy-1,4-benzoquinone => p-Benzoquinone + H2O_c  (cytosol)
   Genes: CHLREDRAFT_141876

4. purple acid phosphatase, putative (R03024_c), EC 3.1.3.2
   4-Nitrophenyl phosphate + H2O_c => 4-Nitrophenol + Orthophosphate_c  (cytosol)
   Genes: CHLREDRAFT_127857 or CHLREDRAFT_142105 or CHLREDRAFT_196298 or CHLREDRAFT_98052

5. cytochrome P450, CYP711 clan  [SP:A8ITR3_CHLRE] (R05259_c)
   Parathion + H2O_c => Paraoxon + Hydrogen sulfide_c  (cytosol)
   Genes: CHLREDRAFT_196691 or CHLREDRAFT_196693 or CHLREDRAFT_196700 or CHLREDRAFT_196714 or CHLREDRAFT_196715

6. CHLREDRAFT_142342 hypothetical protein (R06835_c), EC 3.1.1.45
   2,5-Dichloro-carboxymethylenebut-2-en-4-olide + H2O_c => 2,5-Dichloro-4-oxohex-2-enedioate  (cytosol)
   Genes: CHLREDRAFT_142342 or CHLREDRAFT_191592

7. CHLREDRAFT_142342 hypothetical protein (R06838_c), EC 3.1.1.45
   trans-4-Carboxymethylenebut-2-en-4-olide + H2O_c => 2-Maleylacetate  (cytosol)
   Genes: CHLREDRAFT_142342 or CHLREDRAFT_191592